AGORA2 Campylobacter jejuni subsp jejuni 51037: Biotin metabolism
Organism: Campylobacter jejuni subsp jejuni 51037
15 reactions and 6 genes.

1. 8-amino-7-oxononanoate synthase, EC 2.3.1.47
   L-alanine + H+ + Pimeloyl-CoA <-> 8-Amino-7-oxononanoate + CO2 + CoA  (cytosol)
   MetaNetX MNXR733

2. adenosylmethionine-8-amino-7-oxononanoate transaminase, EC 2.6.1.62
   8-Amino-7-oxononanoate + S-Adenosyl-L-methionine <-> S-Adenosyl-4-methylthio-2-oxobutanoate + 7,8-Diaminononanoate  (cytosol)
   Genes: 889227.3.1073.peg
   MetaNetX MNXR700

3. dethiobiotin synthase, EC 6.3.3.3
   ATP + CO2 + 7,8-Diaminononanoate -> ADP + Dethiobiotin + 3 H+ + phosphate  (cytosol)
   Genes: 889227.3.1074.peg
   MetaNetX MNXR1455

4. Biotin synthase, EC 2.8.1.6
   S-Adenosyl-L-methionine + Dethiobiotin + Sulfur -> Biotin + 5-Deoxyadenosine + H+ + L-methionine  (cytosol)
   Genes: 889227.3.362.peg
   MetaNetX MNXR81823

5. biotin-carboxyl-carrier-protein:carbon-dioxide ligase (ADP-forming)
   Holocarboxylase (biotin covalent bound to Lys residue of apoC) + ATP + Bicarbonate -> ADP + Carboxybiotin-carboxyl-carrier protein + H+ + phosphate  (cytosol)
   Genes: CJE28_RS02005 and CJE28_RS02010 and unknown genes

6. Malonyl-CoA methyltransferase BioC, EC 2.1.1.197
   S-Adenosyl-L-methionine + Malonyl-CoA -> S-Adenosyl-L-homocysteine + Malonyl-CoA methyl ester  (cytosol)

7. Malonyl-CoA condensation catalyzed by FabH
   H+ + Malonyl-[acyl-carrier protein] + Malonyl-CoA methyl ester -> 3-ketoglutaryl-ACP methyl ester + CO2 + CoA  (cytosol)

8. 3-ketoacyl-ACP-reductase (FabG)
   3-ketoglutaryl-ACP methyl ester + H+ + NADPH -> 3-hydroxyglutaryl-ACP methyl ester + NADP+  (cytosol)

9. 3-hydroxyacyl-ACP-dehydratase (FabZ)
   3-hydroxyglutaryl-ACP methyl ester -> Enoylglutaryl-ACP methyl ester + H2O  (cytosol)

10. Enoyl-ACP-reductase (FabI)
   Enoylglutaryl-ACP methyl ester + H+ + NADPH -> Glutaryl-ACP methyl ester + NADP+  (cytosol)

11. Glutaryl-ACP condensation catalyzed by FabB or FabF
   Glutaryl-ACP methyl ester + H+ + Malonyl-[acyl-carrier protein] -> 3-ketopimeloyl-ACP methyl ester + acyl carrier protein + CO2  (cytosol)

12. 3-ketoacyl-ACP-reductase (FabG)
   3-ketopimeloyl-ACP methyl ester + H+ + NADPH -> 3-hydroxypimeloyl-ACP methyl ester + NADP+  (cytosol)

13. 3-hydroxyacyl-ACP-dehydratase (FabZ)
   3-hydroxypimeloyl-ACP methyl ester -> Enoylpimeloyl-ACP methyl ester + H2O  (cytosol)

14. Enoyl-ACP-reductase (FabI)
   Enoylpimeloyl-ACP methyl ester + H+ + NADPH -> NADP+ + Pimeloyl-ACP methyl ester  (cytosol)

15. Cleavage of ester from pimeloyl-ACP methyl ester (BioH), EC 3.1.1.85
   H2O + Pimeloyl-ACP methyl ester -> H+ + methanol + Pimeloyl-ACP  (cytosol)
   Genes: 889227.3.1071_7.peg

Genes: 889227.3.1073.peg, CJE28_RS02005, CJE28_RS02010, 889227.3.362.peg, 889227.3.1074.peg, 889227.3.1071_7.peg